One subsystem of Path2Models BMID000000142354, a genome-scale metabolic model of Bacillus thuringiensis Bt407: 3 reactions and 5 genes.
The model assigns no subsystems; reactions are grouped by the KEGG pathway of their KEGG reaction, so a group may be only a fragment of its pathway. Arrows are two-way because the pipeline did not curate directions.

reaction | equation | compartment | EC | gene rule | PMID
4-(2-Aminoethyl)-1,2-benzenediol:oxygen oxidoreductase(deaminating)(flavin-containing) | H2O + dopamine + dioxygen <-> 3,4-dihydroxyphenylacetaldehyde + NH4(+) + hydrogen peroxide | intracellular | 1.4.3.21, 1.4.3.4, 1.4.3.6, 1.4.9.2 | BTB_c19930 or BTB_c20850 | -
L-Tyrosine:oxygen oxidoreductase (deaminating) | H(+) + H2O + dioxygen + L-tyrosine zwitterion <-> H(+) + NH4(+) + 3-(4-hydroxyphenyl)pyruvate + hydrogen peroxide | intracellular | 1.4.3.2 | BTB_c15590 or BTB_c15860 or BTB_c30700 | -
L-tyrosine:2-oxoglutarate aminotransferase | 2-oxoglutarate + L-tyrosine zwitterion <-> 3-(4-hydroxyphenyl)pyruvate + L-glutamate | intracellular | 2.6.1.1, 2.6.1.5, 2.6.1.57, 2.6.1.9 | BTB_c15860 or BTB_c15590 or BTB_c30700 | -

Subsystem: Isoquinoline alkaloid biosynthesis